One subsystem of AGORA2 Staphylococcus aureus subsp aureus IS 250, a genome-scale metabolic model of Staphylococcus aureus subsp aureus IS 250, version 2.01: 11 reactions and 12 genes.

1. adenylsuccinate lyase, EC 4.3.2.2
   N6-(1,2-Dicarboxyethyl)-AMP <-> AMP + Fumarate  (cytosol)
   Genes: IS250_RS06730

2. adenylosuccinate lyase, EC 4.3.2.2
   (S)-2-[5-Amino-1-(5-phospho-D-ribosyl)imidazole-4-carboxamido]succinate <-> 5-Amino-1-(5-Phospho-D-ribosyl)imidazole-4-carboxamide + Fumarate  (cytosol)
   Genes: IS250_RS06730

3. Phosphoribosylaminoimidazolecarboxamide Formyltransferase, EC 2.1.2.3
   10-Formyltetrahydrofolate + 5-Amino-1-(5-Phospho-D-ribosyl)imidazole-4-carboxamide <-> 5-Formamido-1-(5-phospho-D-ribosyl)imidazole-4-carboxamide + 5,6,7,8-Tetrahydrofolate  (cytosol)
   Genes: 904789.3.1959_12.peg

4. IMP Cyclohydrolase, EC 2.1.2.3, 3.5.4.10
   H2O + IMP <-> 5-Formamido-1-(5-phospho-D-ribosyl)imidazole-4-carboxamide  (cytosol)
   Genes: 904789.3.1959_12.peg

5. Glutamine Phosphoribosyldiphosphate Amidotransferase, EC 2.4.2.14
   L-glutamine + H2O + 5-Phospho-alpha-D-ribose 1-diphosphate -> L-glutamate + Diphosphate + 5-Phospho-beta-D-ribosylamine  (cytosol)
   Genes: 904789.3.1962.peg

6. phosphoribosylglycinamide synthetase, EC 6.3.4.13
   ATP + Glycine + 5-Phospho-beta-D-ribosylamine -> ADP + N1-(5-Phospho-D-ribosyl)glycinamide + H+ + phosphate  (cytosol)
   Genes: 904789.3.1958.peg

7. phosphoribosylglycinamide formyltransferase, irreversible, EC 2.1.2.2
   10-Formyltetrahydrofolate + N1-(5-Phospho-D-ribosyl)glycinamide -> N2-Formyl-N1-(5-phospho-D-ribosyl)glycinamide + H+ + 5,6,7,8-Tetrahydrofolate  (cytosol)
   Genes: 904789.3.1960_3.peg

8. Phosphoribosylformylglycinamidine Synthase, EC 6.3.5.3
   ATP + N2-Formyl-N1-(5-phospho-D-ribosyl)glycinamide + L-glutamine + H2O -> ADP + 2-(Formamido)-N1-(5-phospho-D-ribosyl)acetamidine + L-glutamate + H+ + phosphate  (cytosol)
   Genes: 904789.3.1963_5.peg or 904789.3.1964_6.peg or 904789.3.1965_7.peg

9. phosphoribosylaminoimidazole synthase, EC 6.3.3.1
   ATP + 2-(Formamido)-N1-(5-phospho-D-ribosyl)acetamidine -> ADP + 5-amino-1-(5-phospho-D-ribosyl)imidazole + 2 H+ + phosphate  (cytosol)
   Genes: 904789.3.1961_8.peg

10. Phosphoribosylaminoimidazole carboxylase, EC 4.1.1.21
   5-amino-1-(5-phospho-D-ribosyl)imidazole + ATP + Bicarbonate -> 5-amino-1-(5-phospho-D-ribosyl)imidazole-4-carboxylate + ADP + H+ + phosphate  (cytosol)
   Genes: 904789.3.1967_9.peg or 904789.3.1968_22.peg

11. phosphoribosylaminoimidazolesuccinocarboxamide synthase, EC 6.3.2.6
   5-amino-1-(5-phospho-D-ribosyl)imidazole-4-carboxylate + L-aspartate + ATP -> (S)-2-[5-Amino-1-(5-phospho-D-ribosyl)imidazole-4-carboxamido]succinate + ADP + H+ + phosphate  (cytosol)
   Genes: 904789.3.1966_10.peg

Subsystem: Purine synthesis